bin23.fa_assembly.RAST.mdl (vicru93/Community-scale-metabolic-modelling-in-AD): Reactions with no subsystem (part 2 of 2)
Organism: an organism or community that the file does not name
99 reactions and 315 genes.

reaction | equation | compartment | EC | gene rule | PMID
rxn06673_c0: Acetyl-CoA:carbon-dioxide ligase (ADP-forming) | Acetyl-CoA + Carboxybiotin-carboxyl-carrier protein => Malonyl-CoA + Holo-[carboxylase] | cytosol | 6.4.1.2 | bin23.fa_assembly.RAST.CDS.1627_mRNA and bin23.fa_assembly.RAST.CDS.1627 and bin23.fa_assembly.RAST.CDS.2793 and bin23.fa_assembly.RAST.CDS.1626 and bin23.fa_assembly.RAST.CDS.1626_mRNA | -
rxn05398_c0: 11-methyl-3-hydroxy-dodecanoyl-ACP hydro-lyase | 11-methyl-3-hydroxy-dodecanoyl-ACP <=> H2O + 11-methyl-trans-dodec-2-enoyl-ACP | cytosol | 4.2.1.0 | bin23.fa_assembly.RAST.CDS.1624 and bin23.fa_assembly.RAST.CDS.1624_mRNA | -
rxn05381_c0: 14-methyl-3-hydroxy-hexa-decanoyl-ACP hydro-lyase | 14-methyl-3-hydroxy-hexa-decanoyl-ACP <=> H2O + 14-methyl-trans-hexa-dec-2-enoyl-ACP | cytosol | 4.2.1.0 | bin23.fa_assembly.RAST.CDS.1624 and bin23.fa_assembly.RAST.CDS.1624_mRNA | -
rxn12643_c0: aminopeptidase | H2O + Ala-Leu => L-Alanine + L-Leucine | cytosol | 3.4.13.18 | (bin23.fa_assembly.RAST.CDS.456_mRNA and bin23.fa_assembly.RAST.CDS.573_mRNA and bin23.fa_assembly.RAST.CDS.573 and bin23.fa_assembly.RAST.CDS.456) or (bin23.fa_assembly.RAST.CDS.2529 and bin23.fa_assembly.RAST.CDS.2529_mRNA) or (bin23.fa_assembly.RAST.CDS.1522_mRNA and bin23.fa_assembly.RAST.CDS.1522) | -
rxn10294_c0: isotetradecanoyl-lipoteichoic acid synthesis (n=24), linked, unsubstituted | 24 CDPglycerol + Diglucosyl-1,2 diisotetradecanoylglycerol <=> 24 CMP + 24 H+ + Isotetradecanoyllipoteichoic acid (n=24), linked, unsubstituted | cytosol | 2.7.8.12 | bin23.fa_assembly.RAST.CDS.377_mRNA and bin23.fa_assembly.RAST.CDS.377 and bin23.fa_assembly.RAST.CDS.466 and bin23.fa_assembly.RAST.CDS.1200 and bin23.fa_assembly.RAST.CDS.466_mRNA and bin23.fa_assembly.RAST.CDS.1200_mRNA | -
rxn05406_c0: 15-methyl-3-hydroxy-hexa-decanoyl-ACP hydro-lyase | 15-methyl-3-hydroxy-hexa-decanoyl-ACP <=> H2O + 15-methyl-trans-hexa-dec-2-enoyl-ACP | cytosol | 4.2.1.0 | bin23.fa_assembly.RAST.CDS.1624 and bin23.fa_assembly.RAST.CDS.1624_mRNA | -
rxn05251_c0: FACOAL170(anteiso) | ATP + CoA + fa12 => PPi + AMP + fa12coa | cytosol | 6.2.1.3 | bin23.fa_assembly.RAST.CDS.484 and bin23.fa_assembly.RAST.CDS.484_mRNA | -
rxn03269_c0: dTDP-6-deoxy-L-mannose:NADP+ 4-oxidoreductase | NADP + GDP-L-rhamnose <=> NADPH + H+ + GDP-4-oxo-L-rhamnose | cytosol | 1.1.1.133 | bin23.fa_assembly.RAST.CDS.2182 and bin23.fa_assembly.RAST.CDS.2182_mRNA | -
rxn10224_c0: anteisopentadecanoyl-phosphatidate cytidylyltransferase | CTP + 1,2-dianteisopentadecanoyl-sn-glycerol 3-phosphate => PPi + H+ + CDP-1,2-dianteisopentadecanoylglycerol | cytosol | 2.7.7.41 | bin23.fa_assembly.RAST.CDS.606 and bin23.fa_assembly.RAST.CDS.606_mRNA | -
rxn10263_c0: anteisopentadecanoyl-CDPdiacylglycerol:sn-glycerol-3-phosphate 3-phosphatidyltransferase | Glycerol-3-phosphate + CDP-1,2-dianteisopentadecanoylglycerol <=> CMP + Dianteisopentadecanoylphosphatidylglycerophosphate | cytosol | 2.7.8.5 | bin23.fa_assembly.RAST.CDS.2979_mRNA and bin23.fa_assembly.RAST.CDS.2979 | -
rxn10221_c0: anteisoheptadecanoyl-phosphatidate cytidylyltransferase | CTP + 1,2-dianteisoheptadecanoyl-sn-glycerol 3-phosphate => PPi + H+ + CDP-1,2-dianteisoheptadecanoylglycerol | cytosol | 2.7.7.41 | bin23.fa_assembly.RAST.CDS.606 and bin23.fa_assembly.RAST.CDS.606_mRNA | -
rxn10260_c0: anteisoheptadecanoyl-CDPdiacylglycerol:sn-glycerol-3-phosphate 3-phosphatidyltransferase | Glycerol-3-phosphate + CDP-1,2-dianteisoheptadecanoylglycerol <=> CMP + Dianteisoheptadecanoylphosphatidylglycerophosphate | cytosol | 2.7.8.5 | bin23.fa_assembly.RAST.CDS.2979_mRNA and bin23.fa_assembly.RAST.CDS.2979 | -
rxn05373_c0: 10-methyl-3-hydroxy-dodecanoyl-ACP hydro-lyase | 10-methyl-3-hydroxy-dodecanoyl-ACP <=> H2O + 10-methyl-trans-dodec-2-enoyl-ACP | cytosol | 4.2.1.0 | bin23.fa_assembly.RAST.CDS.1624 and bin23.fa_assembly.RAST.CDS.1624_mRNA | -
rxn10296_c0: anteisopentadecanoyl-lipoteichoic acid synthesis (n=24), linked, unsubstituted | 24 CDPglycerol + Diglucosyl-1,2 dianteisopentadecanoylglycerol <=> 24 CMP + 24 H+ + Anteisopentadecanoyllipoteichoic acid (n=24), linked, unsubstituted | cytosol | 2.7.8.12 | bin23.fa_assembly.RAST.CDS.377_mRNA and bin23.fa_assembly.RAST.CDS.377 and bin23.fa_assembly.RAST.CDS.466 and bin23.fa_assembly.RAST.CDS.1200 and bin23.fa_assembly.RAST.CDS.466_mRNA and bin23.fa_assembly.RAST.CDS.1200_mRNA | -
rxn10293_c0: anteisoheptadecanoyl-lipoteichoic acid synthesis (n=24), linked, unsubstituted | 24 CDPglycerol + Diglucosyl-1,2 dianteisoheptadecanoylglycerol <=> 24 CMP + 24 H+ + Anteisoheptadecanoyllipoteichoic acid (n=24), linked, unsubstituted | cytosol | 2.7.8.12 | bin23.fa_assembly.RAST.CDS.377_mRNA and bin23.fa_assembly.RAST.CDS.377 and bin23.fa_assembly.RAST.CDS.466 and bin23.fa_assembly.RAST.CDS.1200 and bin23.fa_assembly.RAST.CDS.466_mRNA and bin23.fa_assembly.RAST.CDS.1200_mRNA | -
rxn05294_c0: DNA synthesis | 0.516638 dATP + 0.516638 dGTP + 0.516638 dCTP + 0.516638 TTP => DNA + 2.06655 PPi | cytosol | - | bin23.fa_assembly.RAST.CDS.57 and bin23.fa_assembly.RAST.CDS.2759_mRNA and bin23.fa_assembly.RAST.CDS.2759 and bin23.fa_assembly.RAST.CDS.1141 and bin23.fa_assembly.RAST.CDS.2721 and bin23.fa_assembly.RAST.CDS.113 and bin23.fa_assembly.RAST.CDS.2412_mRNA and bin23.fa_assembly.RAST.CDS.650_mRNA and bin23.fa_assembly.RAST.CDS.2348_mRNA and bin23.fa_assembly.RAST.CDS.1066 and bin23.fa_assembly.RAST.CDS.1141_mRNA and bin23.fa_assembly.RAST.CDS.1749_mRNA and bin23.fa_assembly.RAST.CDS.2721_mRNA and bin23.fa_assembly.RAST.CDS.1150 and bin23.fa_assembly.RAST.CDS.2765 and bin23.fa_assembly.RAST.CDS.1871_mRNA and bin23.fa_assembly.RAST.CDS.2821 and bin23.fa_assembly.RAST.CDS.30_mRNA and bin23.fa_assembly.RAST.CDS.1424_mRNA and bin23.fa_assembly.RAST.CDS.1066_mRNA and bin23.fa_assembly.RAST.CDS.2765_mRNA and bin23.fa_assembly.RAST.CDS.2821_mRNA and bin23.fa_assembly.RAST.CDS.57_mRNA and bin23.fa_assembly.RAST.CDS.106_mRNA and bin23.fa_assembly.RAST.CDS.1210 and bin23.fa_assembly.RAST.CDS.325_mRNA and bin23.fa_assembly.RAST.CDS.106 and bin23.fa_assembly.RAST.CDS.2621_mRNA and bin23.fa_assembly.RAST.CDS.2348 and bin23.fa_assembly.RAST.CDS.1150_mRNA and bin23.fa_assembly.RAST.CDS.1644 and bin23.fa_assembly.RAST.CDS.1108_mRNA and bin23.fa_assembly.RAST.CDS.650 and bin23.fa_assembly.RAST.CDS.2412 and bin23.fa_assembly.RAST.CDS.1871 and bin23.fa_assembly.RAST.CDS.938 and bin23.fa_assembly.RAST.CDS.1442_mRNA and bin23.fa_assembly.RAST.CDS.325 and bin23.fa_assembly.RAST.CDS.715_mRNA and bin23.fa_assembly.RAST.CDS.715 and bin23.fa_assembly.RAST.CDS.938_mRNA and bin23.fa_assembly.RAST.CDS.105_mRNA and bin23.fa_assembly.RAST.CDS.31_mRNA and bin23.fa_assembly.RAST.CDS.30 and bin23.fa_assembly.RAST.CDS.1424 and bin23.fa_assembly.RAST.CDS.1108 and bin23.fa_assembly.RAST.CDS.1442 and bin23.fa_assembly.RAST.CDS.113_mRNA and bin23.fa_assembly.RAST.CDS.1749 and bin23.fa_assembly.RAST.CDS.1644_mRNA and bin23.fa_assembly.RAST.CDS.2377 and bin23.fa_assembly.RAST.CDS.31 and bin23.fa_assembly.RAST.CDS.2621 and bin23.fa_assembly.RAST.CDS.904_mRNA and bin23.fa_assembly.RAST.CDS.904 and bin23.fa_assembly.RAST.CDS.1210_mRNA and bin23.fa_assembly.RAST.CDS.2377_mRNA and bin23.fa_assembly.RAST.CDS.105 | -
rxn05247_c0: FACOAL140(ISO) | ATP + CoA + fa1 => PPi + AMP + fa1coa | cytosol | 6.2.1.3 | bin23.fa_assembly.RAST.CDS.484 and bin23.fa_assembly.RAST.CDS.484_mRNA | -
rxn09978_c0: beta-glucosidase (methyl-alpha-D-glucoside) | H2O + alpha-Methyl-D-glucoside <=> D-Glucose + Methanol | cytosol | 3.2.1.21 | bin23.fa_assembly.RAST.CDS.1525_mRNA and bin23.fa_assembly.RAST.CDS.848_mRNA and bin23.fa_assembly.RAST.CDS.559_mRNA and bin23.fa_assembly.RAST.CDS.1680 and bin23.fa_assembly.RAST.CDS.559 and bin23.fa_assembly.RAST.CDS.848 and bin23.fa_assembly.RAST.CDS.1680_mRNA and bin23.fa_assembly.RAST.CDS.1525 | -
rxn09979_c0: beta-glucosidase | H2O + beta-Methylglucoside <=> D-Glucose + Methanol | cytosol | 3.2.1.21 | bin23.fa_assembly.RAST.CDS.1525_mRNA and bin23.fa_assembly.RAST.CDS.848_mRNA and bin23.fa_assembly.RAST.CDS.559_mRNA and bin23.fa_assembly.RAST.CDS.1680 and bin23.fa_assembly.RAST.CDS.559 and bin23.fa_assembly.RAST.CDS.848 and bin23.fa_assembly.RAST.CDS.1680_mRNA and bin23.fa_assembly.RAST.CDS.1525 | -
rxn12206_c0: malonate carboxy-lyase (biotin-independent/biotin-dependent) | H+ + Malonate => CO2 + Acetate | cytosol | 4.1.1.88, 4.1.1.89 | bin23.fa_assembly.RAST.CDS.2715_mRNA and bin23.fa_assembly.RAST.CDS.2715 | -
rxn05252_c0: FACOAL170(ISO) | ATP + CoA + fa11 => PPi + AMP + fa11coa | cytosol | 6.2.1.3 | bin23.fa_assembly.RAST.CDS.484 and bin23.fa_assembly.RAST.CDS.484_mRNA | -
rxn10295_c0: isopentadecanoyl-lipoteichoic acid synthesis (n=24), linked, unsubstituted | 24 CDPglycerol + Diglucosyl-1,2 diisopentadecanoylglycerol <=> 24 CMP + 24 H+ + Isopentadecanoyllipoteichoic acid (n=24), linked, unsubstituted | cytosol | 2.7.8.12 | bin23.fa_assembly.RAST.CDS.377_mRNA and bin23.fa_assembly.RAST.CDS.377 and bin23.fa_assembly.RAST.CDS.466 and bin23.fa_assembly.RAST.CDS.1200 and bin23.fa_assembly.RAST.CDS.466_mRNA and bin23.fa_assembly.RAST.CDS.1200_mRNA | -
rxn05361_c0: 4-methyl-3-hydroxy-hexanoyl-ACP hydro-lyase | 4-methyl-3-hydroxy-hexanoyl-ACP <=> H2O + 4-methyl-trans-hex-2-enoyl-ACP | cytosol | 4.2.1.0 | bin23.fa_assembly.RAST.CDS.1624 and bin23.fa_assembly.RAST.CDS.1624_mRNA | -
rxn05249_c0: FACOAL150(ISO) | ATP + CoA + fa3 => PPi + AMP + fa3coa | cytosol | 6.2.1.3 | bin23.fa_assembly.RAST.CDS.484 and bin23.fa_assembly.RAST.CDS.484_mRNA | -
rxn10223_c0: isopentadecanoyl-phosphatidate cytidylyltransferase | CTP + 1,2-diisopentadecanoyl-sn-glycerol 3-phosphate => PPi + H+ + CDP-1,2-diisopentadecanoylglycerol | cytosol | 2.7.7.41 | bin23.fa_assembly.RAST.CDS.606 and bin23.fa_assembly.RAST.CDS.606_mRNA | -
rxn10262_c0: isopentadecanoyl-CDPdiacylglycerol:sn-glycerol-3-phosphate 3-phosphatidyltransferase | Glycerol-3-phosphate + CDP-1,2-diisopentadecanoylglycerol <=> CMP + Diisopentadecanoylphosphatidylglycerophosphate | cytosol | 2.7.8.5 | bin23.fa_assembly.RAST.CDS.2979_mRNA and bin23.fa_assembly.RAST.CDS.2979 | -
rxn00608_c0: 6-phospho-beta-D-glucosyl-(1->4)-D-glucose 6-phosphoglucohydrolase | H2O + cellobiose 6-phoshate => D-Glucose + D-glucose-6-phosphate | cytosol | 3.2.1.86 | bin23.fa_assembly.RAST.CDS.2273 and bin23.fa_assembly.RAST.CDS.392 and bin23.fa_assembly.RAST.CDS.392_mRNA and bin23.fa_assembly.RAST.CDS.2273_mRNA | -
rxn10290_c0: myristoyl-lipoteichoic acid synthesis (n=24), linked, unsubstituted | 24 CDPglycerol + Diglucosyl-1,2 dimyristoylglycerol <=> 24 CMP + 24 H+ + Myristoyllipoteichoic acid (n=24), linked, unsubstituted | cytosol | 2.7.8.12 | bin23.fa_assembly.RAST.CDS.377_mRNA and bin23.fa_assembly.RAST.CDS.377 and bin23.fa_assembly.RAST.CDS.466 and bin23.fa_assembly.RAST.CDS.1200 and bin23.fa_assembly.RAST.CDS.466_mRNA and bin23.fa_assembly.RAST.CDS.1200_mRNA | -
rxn05740_c0: 1,4-alpha-glucan-branching enzyme | Phosphate + Glycogen <=> Glucose-1-phosphate + glycogen(n-1) | cytosol | - | bin23.fa_assembly.RAST.CDS.2879 and bin23.fa_assembly.RAST.CDS.2879_mRNA | -
rxn10192_c0: CDP-glycerol:poly(glycerophosphate) glycerophosphotransferase | 45 CDPglycerol + N-Acetyl-beta-D-mannosaminyl-1,4-N-acetyl-D- glucosaminyldiphosphoundecaprenol <=> 45 CMP + 45 H+ + Prenol-45n teichoic acid | cytosol | 2.7.8.12 | bin23.fa_assembly.RAST.CDS.377_mRNA and bin23.fa_assembly.RAST.CDS.377 and bin23.fa_assembly.RAST.CDS.466 and bin23.fa_assembly.RAST.CDS.376_mRNA and bin23.fa_assembly.RAST.CDS.1200 and bin23.fa_assembly.RAST.CDS.466_mRNA and bin23.fa_assembly.RAST.CDS.376 and bin23.fa_assembly.RAST.CDS.1200_mRNA | -
rxn10193_c0: Poly(glycerol-phosphate) alpha-glucosyltransferase | 45 UDP-glucose + Prenol-45n teichoic acid => 45 UDP + Prenol-45n teichoic acid-glucose substituted | cytosol | 2.4.1.52 | - | -
rxn10191_c0: D-alanine-poly(phosphoribitol) ligase | 45 ATP + 45 D-Alanine + Prenol-45n teichoic acid => 45 PPi + 45 AMP + 90 H+ + Prenol-45n teichoic acid-alanine substituted | cytosol | 6.1.1.13 | - | -
rxn05295_c0: mRNA synthesis | 0.524959 ATP + 0.647183 GTP + 0.398729 CTP + 0.430787 UTP => mRNA + 2.00166 PPi | cytosol | - | bin23.fa_assembly.RAST.CDS.903_mRNA and bin23.fa_assembly.RAST.CDS.1870_mRNA and bin23.fa_assembly.RAST.CDS.13_mRNA and bin23.fa_assembly.RAST.CDS.1585_mRNA and bin23.fa_assembly.RAST.CDS.1586 and bin23.fa_assembly.RAST.CDS.2930_mRNA and bin23.fa_assembly.RAST.CDS.579 and bin23.fa_assembly.RAST.CDS.903 and bin23.fa_assembly.RAST.CDS.13 and bin23.fa_assembly.RAST.CDS.1063_mRNA and bin23.fa_assembly.RAST.CDS.1586_mRNA and bin23.fa_assembly.RAST.CDS.1063 and bin23.fa_assembly.RAST.CDS.1585 and bin23.fa_assembly.RAST.CDS.2930 and bin23.fa_assembly.RAST.CDS.913_mRNA and bin23.fa_assembly.RAST.CDS.1870 and bin23.fa_assembly.RAST.CDS.579_mRNA and bin23.fa_assembly.RAST.CDS.913 | -
rxn10289_c0: palmitoyl-lipoteichoic acid synthesis (n=24), linked, unsubstituted | 24 CDPglycerol + Diglucosyl-1,2 dipalmitoylglycerol <=> 24 CMP + 24 H+ + Palmitoyllipoteichoic acid (n=24), linked, unsubstituted | cytosol | 2.7.8.12 | bin23.fa_assembly.RAST.CDS.377_mRNA and bin23.fa_assembly.RAST.CDS.377 and bin23.fa_assembly.RAST.CDS.466 and bin23.fa_assembly.RAST.CDS.1200 and bin23.fa_assembly.RAST.CDS.466_mRNA and bin23.fa_assembly.RAST.CDS.1200_mRNA | -
rxn00950_c0: Cystathionine L-homocysteine-lyase (deaminating) | H2O + Cystathionine => NH3 + Pyruvate + Homocysteine | cytosol | 4.4.1.8 | bin23.fa_assembly.RAST.CDS.445_mRNA and bin23.fa_assembly.RAST.CDS.445 | -
rxn00460_c0: UTP:pyruvate 2-O-phosphotransferase | Pyruvate + UTP => UDP + Phosphoenolpyruvate + H+ | cytosol | 2.7.1.40 | bin23.fa_assembly.RAST.CDS.2831 and bin23.fa_assembly.RAST.CDS.2831_mRNA | -
rxn00411_c0: CTP:pyruvate 2-O-phosphotransferase | Pyruvate + CTP => Phosphoenolpyruvate + H+ + CDP | cytosol | 2.7.1.40 | bin23.fa_assembly.RAST.CDS.2831 and bin23.fa_assembly.RAST.CDS.2831_mRNA | -
rxn10220_c0: isoheptadecanoyl-phosphatidate cytidylyltransferase | CTP + 1,2-diisoheptadecanoyl-sn-glycerol 3-phosphate => PPi + H+ + CDP-1,2-diisoheptadecanoylglycerol | cytosol | 2.7.7.41 | bin23.fa_assembly.RAST.CDS.606 and bin23.fa_assembly.RAST.CDS.606_mRNA | -
rxn10259_c0: isoheptadecanoyl-CDPdiacylglycerol:sn-glycerol-3-phosphate 3-phosphatidyltransferase | Glycerol-3-phosphate + CDP-1,2-diisoheptadecanoylglycerol <=> CMP + Diisoheptadecanoylphosphatidylglycerophosphate | cytosol | 2.7.8.5 | bin23.fa_assembly.RAST.CDS.2979_mRNA and bin23.fa_assembly.RAST.CDS.2979 | -
rxn14061_c0: trans,trans,cis-geranylgeranyl-diphosphate:isopentenyl-diphosphategeranylgeranylcistransferase | Isopentenyldiphosphate + trans,trans,cis-Geranylgeranyl diphosphate => PPi + H+ + ditrans,dicis-Pentaprenyl diphosphate | cytosol | 2.5.1.-, 2.5.1.31 | bin23.fa_assembly.RAST.CDS.605 and bin23.fa_assembly.RAST.CDS.605_mRNA | -
rxn14333_c0: ditrans,dicis-pentaprenyl-diphosphate:isopentenyl-diphosphatepentaprenylcistransferase | Isopentenyldiphosphate + ditrans,dicis-Pentaprenyl diphosphate => PPi + H+ + ditrans,tricis-Hexaprenyl diphosphate | cytosol | 2.5.1.-, 2.5.1.31 | bin23.fa_assembly.RAST.CDS.605 and bin23.fa_assembly.RAST.CDS.605_mRNA | -
rxn14334_c0: ditrans,tricis-hexaprenyl-diphosphate:isopentenyl-diphosphatehexaprenylcistransferase | Isopentenyldiphosphate + ditrans,tricis-Hexaprenyl diphosphate => PPi + H+ + ditrans,tetracis-Heptaprenyl diphosphate | cytosol | 2.5.1.-, 2.5.1.31 | bin23.fa_assembly.RAST.CDS.605 and bin23.fa_assembly.RAST.CDS.605_mRNA | -
rxn14040_c0: ditrans,tetracis-heptaprenyl-diphosphate:isopentenyl-diphosphateheptaprenylcistransferase | Isopentenyldiphosphate + ditrans,tetracis-Heptaprenyl diphosphate => PPi + H+ + ditrans,pentacis-Octaprenyl diphosphate | cytosol | 2.5.1.-, 2.5.1.31 | bin23.fa_assembly.RAST.CDS.605 and bin23.fa_assembly.RAST.CDS.605_mRNA | -
rxn14011_c0: ditrans,pentacis-octaprenyl-diphosphate:isopentenyl-diphosphateoctaprenylcistransferase | Isopentenyldiphosphate + ditrans,pentacis-Octaprenyl diphosphate => PPi + H+ + ditrans,hexacis-Nonaprenyl diphosphate | cytosol | 2.5.1.-, 2.5.1.31 | bin23.fa_assembly.RAST.CDS.605 and bin23.fa_assembly.RAST.CDS.605_mRNA | -
rxn13957_c0: ditrans,hexacis-nonaprenyl-diphosphate:isopentenyl-diphosphatenonaprenylcistransferase | Isopentenyldiphosphate + ditrans,hexacis-Nonaprenyl diphosphate => PPi + H+ + all trans Decaprenyl diphosphate | cytosol | 2.5.1.-, 2.5.1.31 | bin23.fa_assembly.RAST.CDS.605 and bin23.fa_assembly.RAST.CDS.605_mRNA | -
rxn05030_c0: di-trans,poly-cis-decaprenyl-diphosphate:isopentenyl-diphosphate undecaprenylcistransferase | Isopentenyldiphosphate + all trans Decaprenyl diphosphate => PPi + H+ + Bactoprenyl diphosphate | cytosol | 2.5.1.-, 2.5.1.31 | bin23.fa_assembly.RAST.CDS.605 and bin23.fa_assembly.RAST.CDS.605_mRNA | -
rxn04132_c0: rxn04132 | H2O + 5-Hydroxyisourate => CO2 + H+ + (R)-Allantoin | cytosol | - | - | -
rxn04133_c0: rxn04133 | H2O + 5-Hydroxyisourate => CO2 + H+ + Allantoin | cytosol | - | - | -
rxn23589_c0: RXN-13329 | NH3 + Glyoxalate => H2O + Iminoglycine | cytosol | - | - | -
rxn12008_c0: rxn12008 | Isopentenyldiphosphate + all-trans-Heptaprenyl diphosphate => Farnesylfarnesylgeraniol + PPi + H+ | cytosol | 2.5.1.- | - | -
rxn10336_c0: stearoyl-cardiolipin synthase | 2 Phosphatidylglycerol dioctadecanoyl => Glycerol + Stearoylcardiolipin (B. subtilis) | cytosol | - | - | -
rxn10197_c0: TECA4S | 30 UDP-N-acetyl-D-galactosamine + H2O + 30 UDP-glucose => 30 UDP + 30 H+ + 30 UMP + tcam | cytosol | - | - | -
rxn10213_c0: stearoyl-1-acylglycerol-3-phosphate O-acyltransferase | H+ + strcoa + 1-octadecanoyl-sn-glycerol 3-phosphate => CoA + 1,2-dioctadecanoyl-sn-glycerol 3-phosphate | cytosol | 2.3.1.51 | - | -
rxn10282_c0: stearoyl-UDP-glucosyltransferase (monoglucosyl) | 1,2-Diacyl-sn-glycerol dioctadecanoyl + UDP-glucose => Monoglucosyl-1,2 distearoylglycerol + UDP | cytosol | - | - | -
rxn10273_c0: stearoyl-UDP-glucosyltransferase (diglucosyl) | UDP-glucose + Monoglucosyl-1,2 distearoylglycerol => UDP + Diglucosyl-1,2 distearoylglycerol | cytosol | - | - | -
rxn10291_c0: stearoyl-lipoteichoic acid synthesis (n=24), linked, unsubstituted | 24 CDPglycerol + Diglucosyl-1,2 distearoylglycerol <=> 24 CMP + 24 H+ + Stearoyllipoteichoic acid (n=24), linked, unsubstituted | cytosol | 2.7.8.12 | bin23.fa_assembly.RAST.CDS.377_mRNA and bin23.fa_assembly.RAST.CDS.377 and bin23.fa_assembly.RAST.CDS.466 and bin23.fa_assembly.RAST.CDS.1200 and bin23.fa_assembly.RAST.CDS.466_mRNA and bin23.fa_assembly.RAST.CDS.1200_mRNA | -
rxn10309_c0: stearoyl-lipoteichoic acid synthesis (n=24), linked, N-acetylglucosamine substituted | 24 UDP-N-acetylglucosamine + Stearoyllipoteichoic acid (n=24), linked, unsubstituted => 24 UDP + Stearoyllipoteichoic acid (n=24), linked, N-acetyl-D-glucosamine | cytosol | 2.7.8.- | - | -
rxn10300_c0: stearoyl-lipoteichoic acid synthesis (n=24), linked, glucose substituted | 24 UDP-glucose + Stearoyllipoteichoic acid (n=24), linked, unsubstituted => 24 UDP + Stearoyllipoteichoic acid (n=24), linked, glucose substituted | cytosol | 2.4.1.52 | - | -
rxn10318_c0: stearoyl-lipoteichoic acid synthesis (n=24), unlinked, D-alanine substituted | 24 ATP + 24 D-Alanine + Stearoyllipoteichoic acid (n=24), linked, unsubstituted => 24 PPi + 24 AMP + 48 H+ + Stearoyllipoteichoic acid (n=24), linked, D-alanine substituted | cytosol | - | - | -
rxn13838_c0: Hexadecanoyl-[acyl-carrier protein]:malonyl-CoA  C-acyltransferase | NADH + H+ + Hexadecenoyl-ACP => NAD + Palmitoyl-ACP | cytosol | - | - | -
rxn07193_c0: 3-(indol-3-yl)pyruvate:ferredoxin oxidoreductase (decarboxylating,CoA-indole-acetylating) | CoA + Indolepyruvate + Oxidizedferredoxin <=> CO2 + S-2-(Indol-3-yl)acetyl-CoA + Reducedferredoxin | cytosol | 1.2.7.8 | bin23.fa_assembly.RAST.CDS.968 and bin23.fa_assembly.RAST.CDS.968_mRNA and bin23.fa_assembly.RAST.CDS.969_mRNA and bin23.fa_assembly.RAST.CDS.969 | -
rxn05759_c0: hydrogen:ferredoxin oxidoreductase | 2 H+ + 2 Reducedferredoxin <=> 2 Oxidizedferredoxin + H2 | cytosol | 1.12.7.2, 1.12.99.- | bin23.fa_assembly.RAST.CDS.946 and bin23.fa_assembly.RAST.CDS.946_mRNA | -